beta-Alanine metabolism in Bifidobacterium breve DSM 20213 = JCM 1192
Subsystem of Bifidobacterium breve DSM 20213 (Lishijiagg/GEM_for_AI_training), a genome-scale metabolic model of Bifidobacterium breve DSM 20213 = JCM 1192. It holds 7 reactions and 8 genes.
The model file names no subsystems; reactions are grouped by the subsystem or pathway that their identifiers have in BiGG, VMH, KEGG or MetaCyc, so a group may be only a fragment of its pathway.

- Beta-Aminopropion aldehyde + H2O + NAD+ -> Beta-alanine + 2 H+ + NADH in the cytosol. Beta-Aminopropion Aldehyde:NAD+ Oxidoreductase, encoded by BBBR_RS02585 or BBBR_RS02585.
- Beta-Alanopine + H2O + NAD+ <-> Beta-alanine + H+ + NADH + Pyruvate in the cytosol. N-(D-1-carboxyethyl)-beta-alanine:NAD+ oxidoreductase(beta-alanine-forming), encoded by BBBR_RS07945.
- H2O + N-Acetyl-beta-alanine <-> Acetate + Beta-alanine in the cytosol. N-Acetyl-beta-alanine amidohydrolase, encoded by BBBR_RS04075 or BBBR_RS06325 or BBBR_RS00745 or BBBR_RS04075 or BBBR_RS06325.
- Alanopine + H2O + NAD+ <-> L-alanine + H+ + NADH + Pyruvate in the cytosol. 2,2-iminodipropanoate:NAD+ oxidoreductase (L-alanine-forming), encoded by metF.
- 2,3-diaminopropionate + H2O <-> 2 Ammonium + Pyruvate in the cytosol. 2,3-diaminopropanoate ammonia-lyase, encoded by ilvA.
- 4-Aminobutanal + H2O + NADP+ <-> 4-Aminobutanoate + 2 H+ + NADPH in the cytosol. 4-Aminobutyraldehyde:nad[c]+ oxidoreductase, encoded by BBBR_RS02585 or BBBR_RS02585.
- Beta-Alanyl-CoA <-> Ammonium + Acryloyl-CoA(4-) in the cytosol. Beta-Alanyl-CoA cmmonia-lyase, encoded by argH or argH.

Genes: BBBR_RS02585, metF, ilvA, argH, BBBR_RS07945, BBBR_RS04075, BBBR_RS06325, BBBR_RS00745